Lipopolysaccharide biosynthesis in Escherichia coli B7A
Subsystem of AGORA2 Escherichia coli B7A, a genome-scale metabolic model of Escherichia coli B7A, version 2.01. It holds 30 reactions and 25 genes.

1. 3-deoxy-D-manno-octulosonic-acid 8-phosphate synthease, reversible (KDOPSr), EC 2.5.1.55
   D-Arabinose 5-phosphate + H2O + Phosphoenolpyruvate <-> 3-Deoxy-D-manno-octulosonate 8-phosphate + phosphate  (cytosol)
   Genes: L960_RS02370

2. 3-deoxy-manno-octulosonate-8-phosphatase (KDOPP), EC 3.1.3.45
   H2O + 3-Deoxy-D-manno-octulosonate 8-phosphate -> 3-Deoxy-D-manno-2-octulosonate + phosphate  (cytosol)
   Genes: L960_RS18400

3. 3-deoxy-manno-octulosonate cytidylyltransferase (KDOCT2), EC 2.7.7.38
   CTP + 3-Deoxy-D-manno-2-octulosonate -> CMP-3-deoxy-D-manno-octulosonate + Diphosphate  (cytosol)
   Genes: (L960_RS00220 or WP_000011589.1) or (L960_RS10925 or WP_000922446.1 or L960_RS03245)

4. 3-deoxy-D-manno-octulosonic acid transferase (CDOSKT), EC 2.4.99.13
   CMP-3-deoxy-D-manno-octulosonate + KDO-lipid IV(A) <-> CMP + H+ + KDO(2)-lipid IV(A)  (cytosol)

5. Endotoxin Synthesis (lauroyl transferase) (EDTXS1), EC 2.3.1.-
   Dodecanoyl-ACP (n-C12:0ACP) + KDO(2)-lipid IV(A) -> acyl carrier protein + KDO(2)-lipid IV(A) with laurate  (cytosol)
   Genes: L960_RS22820 or L960_RS05785 or L960_RS01305

6. Endotoxin Synthesis (myristoyl transferase) (EDTXS2), EC 2.3.1.-
   KDO(2)-lipid IV(A) with laurate + Myristoyl-ACP (n-C14:0ACP) -> acyl carrier protein + KDO(2)-lipid (A)  (cytosol)

7. heptosyltransferase I (LPS core synthesis) (HEPT1), EC 2.4.1.-
   ADP-L-glycero-D-manno-heptose + KDO(2)-lipid (A) -> ADP + H+ + heptosyl-kdo2-lipidA  (cytosol)
   Genes: L960_RS16230

8. heptosyltransferase II (LPS core synthesis) (HEPT2), EC 2.4.1.-
   ADP-L-glycero-D-manno-heptose + heptosyl-kdo2-lipidA -> ADP + H+ + heptosyl-heptosyl-kdo2-lipidA  (cytosol)
   Genes: L960_RS16235

9. LPS heptose kinase I (LPS core synthesis) (HEPK1), EC 2.7.1.166
   ATP + heptosyl-heptosyl-kdo2-lipidA -> ADP + H+ + phospho-heptosyl-heptosyl-kdo2-lipidA  (cytosol)

10. heptosyltransferase III (LPS core synthesis) (HEPT3), EC 2.4.1.-
   ADP-L-glycero-D-manno-heptose + phospho-heptosyl-heptosyl-kdo2-lipidA -> ADP + H+ + heptosyl-phospho-heptosyl-heptosyl-kdo2-lipidA  (cytosol)

11. LPS heptose kinase II (LPS core synthesis) (HEPK2), EC 2.7.1.167
   ATP + heptosyl-phospho-heptosyl-heptosyl-kdo2-lipidA -> ADP + H+ + phospho-heptosyl-phospho-heptosyl-heptosyl-kdo2-lipidA  (cytosol)
   Genes: L960_RS16210

12. 3-deoxy-D-manno-octulosonic acid transferase III (LPS core biosynthesis) (MOAT3C), EC 2.4.99.12
   CMP-3-deoxy-D-manno-octulosonate + phospho-heptosyl-phospho-heptosyl-heptosyl-kdo2-lipidA -> CMP + H+ + kdo-phospho-heptosyl-phospho-heptosyl-heptosyl-kdo2-lipidA  (cytosol)

13. rhamnosyltransferase I (LPS core biosynthesis) (RHAT1), EC 2.4.1.-
   dTDP-L-rhamnose + kdo-phospho-heptosyl-phospho-heptosyl-heptosyl-kdo2-lipidA -> dTDP + H+ + inner core oligosaccharide lipid A (E coli)  (cytosol)

14. glucosyltransferase I (LPS core synthesis) (GLCTR1), EC 2.4.1.-
   inner core oligosaccharide lipid A (E coli) + UDPglucose -> glucosyl-inner core oligosaccharide lipid A + H+ + UDP  (cytosol)
   Genes: L960_RS16190

15. galactosyltransferase I (LPS core synthesis) (GALT1), EC 2.4.1.-
   glucosyl-inner core oligosaccharide lipid A + UDPglucose -> galactosyl-glucosyl-inner core oligosaccharide lipid A + H+ + UDP  (cytosol)

16. glucosyltransferase II (LPS core synthesis) (GLCTR2), EC 2.4.1.-
   galactosyl-glucosyl-inner core oligosaccharide lipid A + UDPglucose -> glucosyl-galactosyl-glucosyl-inner core oligosaccharide lipid A + H+ + UDP  (cytosol)

17. glucosyltransferase III (LPS core synthesis) (GLCTR3), EC 2.4.1.-
   glucosyl-galactosyl-glucosyl-inner core oligosaccharide lipid A + UDPglucose -> glucosyl-glucosyl-galactosyl-glucosyl-inner core oligosaccharide lipid A + H+ + UDP  (cytosol)
   Genes: L960_RS16215

18. heptosyltransferase IV (LPS core synthesis) (HEPT4), EC 2.4.1.56
   ADP-L-glycero-D-manno-heptose + glucosyl-glucosyl-galactosyl-glucosyl-inner core oligosaccharide lipid A -> ADP + core oligosaccharide lipid A + H+  (cytosol)

19. 3-deoxy-D-manno-octulosonic acid transferase (MOAT), EC 2.4.99.12
   CMP-3-deoxy-D-manno-octulosonate + 2,3,23-Tetrakis(beta-hydroxymyristoyl)-D-glucosaminyl-1,6-beta-D-glucosamine 1,4-bisphosphate -> CMP + H+ + KDO-lipid IV(A)  (cytosol)

20. sedoheptulose 7-phosphate isomerase (reversible) (S7PIr), EC 5.3.1.-
   Sedoheptulose 7-phosphate <-> D-Glycero-D-manno-heptose 7-phosphate  (cytosol)

21. D-glycero-D-manno-heptose 7-phosphate kinase (GMHEPK), EC 2.7.1.167, 2.7.7.70
   ATP + D-Glycero-D-manno-heptose 7-phosphate -> ADP + D-Glycero-D-manno-heptose 1,7-bisphosphate + H+  (cytosol)

22. D-glycero-D-manno-heptose 1,7-bisphosphate phosphatase (GMHEPPA), EC 3.1.3.82, 3.1.3.83
   D-Glycero-D-manno-heptose 1,7-bisphosphate + H2O -> D-Glycero-D-manno-heptose 1-phosphate + phosphate  (cytosol)
   Genes: L960_RS10790

23. D-glycero-D-manno-hepose 1-phosphate adenyltransferase (GMHEPAT), EC 2.7.1.167, 2.7.7.70
   ATP + D-Glycero-D-manno-heptose 1-phosphate + H+ -> ADP-D-glycero-D-manno-heptose + Diphosphate  (cytosol)

24. ADP-D-glycero-D-manno-heptose epimerase (AGMHE), EC 5.1.3.20
   ADP-D-glycero-D-manno-heptose -> ADP-L-glycero-D-manno-heptose  (cytosol)
   Genes: L960_RS16240

25. dTDP-4-dehydrorhamnose reductase, reversible (TDPDRRr), EC 1.1.1.133
   dTDP-4-dehydro-6-deoxy-L-mannose(2-) + H+ + NADPH <-> dTDP-L-rhamnose + NADP+  (cytosol)
   Genes: L960_RS06665 or L960_RS06665

26. UDP-3-O-acetylglucosamine deacetylase (UHGADA), EC 3.5.1.108
   H2O + UDP-3-O-(3-hydroxytetradecanoyl)-N-acetylglucosamine -> Acetate + UDP-3-O-(3-hydroxytetradecanoyl)-D-glucosamine  (cytosol)
   Genes: WP_000595482.1 or L960_RS11330

27. UDP-3-O-(3-hydroxymyristoyl)glucosamine acyltransferase (U23GAAT), EC 2.3.1.191
   (R)-3-Hydroxytetradecanoyl-[acyl-carrier protein] + UDP-3-O-(3-hydroxytetradecanoyl)-D-glucosamine -> acyl carrier protein + H+ + UDP-2,3-bis(3-hydroxytetradecanoyl)glucosamine  (cytosol)

28. Lipid A disaccaride synthase (LPADSS), EC 2.4.1.182
   2,3-Bis(3-hydroxytetradecanoyl)-beta-D-glucosaminyl 1-phosphate + UDP-2,3-bis(3-hydroxytetradecanoyl)glucosamine -> H+ + Lipid A Disaccharide + UDP  (cytosol)
   Genes: WP_000139659.1 or L960_RS10890

29. Tetraacyldisaccharide 4kinase (TDSK), EC 2.7.1.130
   ATP + Lipid A Disaccharide -> ADP + H+ + 2,3,23-Tetrakis(beta-hydroxymyristoyl)-D-glucosaminyl-1,6-beta-D-glucosamine 1,4-bisphosphate  (cytosol)
   Genes: L960_RS00205 or WP_001297192.1

30. UDP-sugar hydrolase (USHD), EC 3.6.1.45
   H2O + UDP-2,3-bis(3-hydroxytetradecanoyl)glucosamine -> 2 H+ + 2,3-Bis(3-hydroxytetradecanoyl)-beta-D-glucosaminyl 1-phosphate + UMP  (cytosol)
   Genes: L960_RS08955